TRPSYN-PWY2 in an organism or community that the file does not name
Subsystem of filtered-Reactions.tbl (DriesClose/Validation-PaRMMoSaHN), a genome-scale metabolic model of an organism or community that the file does not name. It holds 8 reactions and 8 genes.

reaction | equation | compartment | EC | gene rule | PMID
rxn00726_c0: chorismate pyruvate-lyase (amino-accepting; anthranilate-forming) | NH3 + Chorismate → H2O + H+ + Pyruvate + Anthranilate | cytosol | 4.1.3.27 | (EABAIN_07080 or EABAIN_07560) and EABAIN_07565 | -
rxn00791_c0: N-(5-Phospho-D-ribosyl)anthranilate:pyrophosphate phosphoribosyl-transferase | PRPP + Anthranilate → PPi + H+ + N-5-phosphoribosyl-anthranilate | cytosol | 2.4.2.18 | EABAIN_07555 | -
rxn02508_c0: N-(5-Phospho-beta-D-ribosyl)anthranilate ketol-isomerase | N-5-phosphoribosyl-anthranilate ⇌ 1-(2-carboxyphenylamino)-1-deoxyribulose 5-phosphate | cytosol | 5.3.1.24 | EABAIN_06420 | -
rxn02507_c0: 1-(2-Carboxyphenylamino)-1-deoxy-D-ribulose-5-phosphate carboxy-lyase(cyclizing) | H+ + 1-(2-carboxyphenylamino)-1-deoxyribulose 5-phosphate → H2O + CO2 + Indoleglycerol phosphate | cytosol | 4.1.1.48 | EABAIN_07550 | -
rxn01682_c0: (1S,2R)-1-C-(indol-3-yl)glycerol 3-phosphate D-glyceraldehyde-3-phosphate-lyase | Indoleglycerol phosphate ⇌ indol + Glyceraldehyde3-phosphate | cytosol | 4.2.1.20 | EABAIN_07530 and EABAIN_07535 | -
rxn00474_c0: L-serine hydro-lyase (adding indole; L-tryptophan-forming) | L-Serine + indol → H2O + L-Tryptophan | cytosol | 4.2.1.20 | EABAIN_07530 and EABAIN_07535 | -
rxn01964_c0: L-serine hydro-lyase [adding 1-C-(indol-3-yl)glycerol 3-phosphate; L-tryptophan and glyceraldehyde-3-phosphate-forming] | L-Serine + Indoleglycerol phosphate → H2O + L-Tryptophan + Glyceraldehyde3-phosphate | cytosol | 4.2.1.20 | EABAIN_07530 and EABAIN_07535 | -
rxn00727_c0: Chorismate pyruvate-lyase (amino-accepting) | L-Glutamine + Chorismate → H+ + Pyruvate + L-Glutamate + Anthranilate | cytosol | 4.1.3.27 | (EABAIN_07080 or EABAIN_07560) and EABAIN_07565 | -